BF (cumbof/muODE): heptadecane biosynthesis
Organism: an organism or community that the file does not name
4 reactions and 1 gene.

1. myristate-[acyl-carrier-protein] ligase (rxn08014_c0), EC 6.2.1.20
   ATP + ACP + Myristic acid → H+ + AMP + PPi + Myristoyl-ACP  (cytosol)
   Genes: CR626927_1_305

2. laurate-[acyl-carrier-protein] ligase (rxn08020_c0), EC 6.2.1.20
   ATP + ACP + ddca → H+ + AMP + PPi + Dodecanoyl-ACP  (cytosol)
   Genes: CR626927_1_305

3. acyl-[acyl-carrier-protein] synthetase  (n-C10:0) (rxn08021_c0), EC 6.2.1.20
   ATP + ACP + Decanoate → H+ + AMP + PPi + Decanoyl-ACP  (cytosol)
   Genes: CR626927_1_305

4. acyl-[acyl-carrier-protein] synthetase  (n-C8:0) (rxn08022_c0), EC 6.2.1.20
   ATP + ACP + octanoate → H+ + AMP + PPi + Octanoyl-ACP  (cytosol)
   Genes: CR626927_1_305